TobliquusAS611_SEED_model (emilpaulitz/PCM): C4 photosynthetic carbon assimilation cycle, NADP-ME type
Organism: an organism or community that the file does not name
6 reactions.
The model file names no subsystems; reactions are grouped by the subsystem or pathway that their identifiers have in BiGG, VMH, KEGG or MetaCyc, so a group may be only a fragment of its pathway.

1. EX_pyr_e
   Pyruvate [stroma_0] ⇌ Pyruvate [cytosol_0]
   Genes: unknown gene

2. EX_pyr_e
   Pyruvate [mitochondria_0] ⇌ Pyruvate [cytosol_0]
   Genes: unknown gene

3. EX_pyr_e
   Pyruvate [peroxisome_0] ⇌ Pyruvate [cytosol_0]
   Genes: unknown gene

4. EX_mal_L_e
   L-Malate [stroma_0] ⇌ L-Malate [cytosol_0]
   Genes: unknown gene

5. EX_mal_L_e
   L-Malate [mitochondria_0] ⇌ L-Malate [cytosol_0]
   Genes: unknown gene

6. EX_mal_L_e
   L-Malate [peroxisome_0] ⇌ L-Malate [cytosol_0]
   Genes: unknown gene